One subsystem of 1196163.3 (emmamglass/PATHGENN), a genome-scale metabolic model of Listeria monocytogenes serotype 1/2b str. 10-0810: 12 reactions and 10 genes.
The model file names no subsystems; reactions are grouped by the subsystem or pathway that their identifiers have in BiGG, VMH, KEGG or MetaCyc, so a group may be only a fragment of its pathway.
Identifiers like lmh:LMHCC_2696 are KEGG genes, often of other species, which seem to stand in for this genome's matching genes.

1. O-Phospho-4-hydroxy-L-threonine:2-oxoglutarate aminotransferase, EC 2.6.1.52
   4-(Phosphonooxy)-threonine + 2-Oxoglutarate <-> 2-Oxo-3-hydroxy-4-phosphobutanoate + L-Glutamate  (cytosol)
   Genes: lmh:LMHCC_2696

2. 2.7.1.35 (Plastidal), EC 2.7.1.-
   Pyridoxol + ATP <-> Pyridoxine phosphate + ADP + H+  (cytosol)
   Genes: rsk:RSKD131_0231 or lmoq:LM6179_0973

3. 1.4.3.5 (Plastidal)
   O2 + Pyridoxine phosphate -> Pyridoxal phosphate + H2O2  (cytosol)
   Genes: metz:METMT2_0748

4. Rxnbwi-11.D, EC 2.7.1.35
   Pyridoxal + ATP <-> Pyridoxal phosphate + ADP + H+  (cytosol)
   Genes: rsk:RSKD131_0231 or lmoq:LM6179_0973

5. 2.7.1.35 (Plastidal)
   PM + ATP <-> Pyridoxamine phosphate + ADP + H+  (cytosol)
   Genes: rsk:RSKD131_0231 or lmoq:LM6179_0973

6. 1.4.3.5 (Plastidal)
   H2O + O2 + Pyridoxamine phosphate -> NH3 + Pyridoxal phosphate + H2O2  (cytosol)
   Genes: metz:METMT2_0748

7. O-Phospho-4-hydroxy-L-threonine phospho-lyase (adding water), EC 4.2.3.1
   H2O + 4-(Phosphonooxy)-threonine -> 4-Hydroxy-L-threonine + Phosphate  (cytosol)
   Genes: lmf:LMOf2365_2519

8. PYRIDOXINE-4-DEHYDROGENASE-RXN, EC 1.1.1.65
   NADP + Pyridoxol <-> NADPH + H+ + Pyridoxal  (cytosol)
   Genes: cqf:GBG65_06315 or bur:Bcep18194_B2855 or sli:Slin_6541 or gma:AciX8_4547

9. NAD-dependent threonine 4-phosphate dehydrogenase, EC 1.1.1.262
   NAD + 4-(Phosphonooxy)-threonine <-> 2-Amino-3-oxo-4-phosphonooxybutyrate + NADH + H+  (cytosol)
   Genes: rhj:HZY79_12550

10. rxn05116
   H+ + 2-Amino-3-oxo-4-phosphonooxybutyrate -> 3-Amino-2-oxopropyl phosphate + CO2  (cytosol)
   Genes: rhj:HZY79_12550

11. Pyridoxine:oxygen oxidoreductase (deaminating), EC 1.1.3.12, 1.4.3.5
   O2 + Pyridoxol -> H2O2 + Pyridoxal  (cytosol)
   Genes: metz:METMT2_0748

12. Pyridoxamine:oxygen oxidoreductase (deaminating), EC 1.4.3.5
   PM + H2O + O2 -> NH3 + H2O2 + Pyridoxal  (cytosol)
   Genes: metz:METMT2_0748

Subsystem: Vitamin B6 metabolism